Pathway: Fluorobenzoate degradation - Sphingobium sp. RAC03
KEGG pathway sphr00364
Organism: Sphingobium sp. RAC03 (Prokaryotes > Bacteria > Alphaproteobacteria > Sphingobium)
Projected from a reference pathway through KEGG orthologs, so not all of it need apply to this organism.
Class: Metabolism > Xenobiotics biodegradation and metabolism

Reactions
  Bromoxynil => 3,5-Dibromo-4-hydroxybenzamide. Bromoxynil + H2O <=> 3,5-Dibromo-4-hydroxybenzamide (R07780, EC 4.2.1.84). Catalysed by nitrile hydratase subunit alpha: nthA (BSY17_2186); nitrile hydratase subunit beta: nthB (BSY17_2185).
  2-Fluorobenzoate => 2-Fluorocyclohexadiene-cis,cis-1,2-diol-1-carboxylate. 2-Fluorobenzoate + NADH + H+ + Oxygen <=> 2-Fluorocyclohexadiene-cis,cis-1,2-diol-1-carboxylate + NAD+ (R08100, EC 1.14.12.10). Catalysed by benzoate/toluate 1,2-dioxygenase subunit alpha: BSY17_107; benzoate/toluate 1,2-dioxygenase subunit beta: benB (BSY17_106).
  2-Fluorobenzoate => 6-Fluorocyclohexadiene-cis,cis-1,2-diol-1-carboxylate. 2-Fluorobenzoate + NADH + H+ + Oxygen <=> 6-Fluorocyclohexadiene-cis,cis-1,2-diol-1-carboxylate + NAD+ (R08101, EC 1.14.12.10). Catalysed by benzoate/toluate 1,2-dioxygenase subunit alpha: BSY17_107; benzoate/toluate 1,2-dioxygenase subunit beta: benB.
  3-Fluorocatechol => 2-Fluoro-cis,cis-muconate. 3-Fluorocatechol + Oxygen <=> 2-Fluoro-cis,cis-muconate (R08114, EC 1.13.11.1). Catalysed by catechol 1,2-dioxygenase: BSY17_108.
  5-Fluoromuconolactone => 2-Maleylacetate. 5-Fluoromuconolactone + H2O <=> 2-Maleylacetate + Hydrofluoric acid (R08120, EC 3.1.1.45). Catalysed by carboxymethylenebutenolidase: BSY17_3472, BSY17_1406.
  4-Fluorocatechol => 3-Fluoro-cis,cis-muconate. 4-Fluorocatechol + Oxygen <=> 3-Fluoro-cis,cis-muconate (R08115, EC 1.13.11.1). Catalysed by catechol 1,2-dioxygenase: BSY17_108.
  3-Fluoro-cis,cis-muconate <=> 4-Fluoromuconolactone (R08116, EC 5.5.1.1). Catalysed by muconate cycloisomerase: BSY17_110.
  4-Fluoromuconolactone => 2-Maleylacetate. 4-Fluoromuconolactone + H2O <=> 2-Maleylacetate + Hydrofluoric acid (R08121, EC 3.1.1.45). Catalysed by carboxymethylenebutenolidase: BSY17_3472, BSY17_1406.
  3-Fluorobenzoate => 3-Fluorocyclohexadiene-cis,cis-1,2-diol-1-carboxylate. 3-Fluorobenzoate + NADH + Oxygen + H+ <=> 3-Fluorocyclohexadiene-cis,cis-1,2-diol-1-carboxylate + NAD+ (R08108, EC 1.14.12.10). Catalysed by benzoate/toluate 1,2-dioxygenase subunit alpha: BSY17_107; benzoate/toluate 1,2-dioxygenase subunit beta: benB.
  3-Fluorocyclohexadiene-cis,cis-1,2-diol-1-carboxylate => 3-Fluorocatechol. 3-Fluorocyclohexadiene-cis,cis-1,2-diol-1-carboxylate + NAD+ <=> 3-Fluorocatechol + NADH + CO2 + H+ (R08111, EC 1.3.1.25). Catalysed by dihydroxycyclohexadiene carboxylate dehydrogenase: BSY17_105.
  3-Fluorobenzoate => 5-Fluorocyclohexadiene-cis,cis-1,2-diol-1-carboxylate. 3-Fluorobenzoate + NADH + H+ + Oxygen <=> 5-Fluorocyclohexadiene-cis,cis-1,2-diol-1-carboxylate + NAD+ (R08109, EC 1.14.12.10). Catalysed by benzoate/toluate 1,2-dioxygenase subunit alpha: BSY17_107; benzoate/toluate 1,2-dioxygenase subunit beta: benB.
  5-Fluorocyclohexadiene-cis,cis-1,2-diol-1-carboxylate => 4-Fluorocatechol. 5-Fluorocyclohexadiene-cis,cis-1,2-diol-1-carboxylate + NAD+ <=> 4-Fluorocatechol + NADH + CO2 + H+ (R08112, EC 1.3.1.25). Catalysed by dihydroxycyclohexadiene carboxylate dehydrogenase: BSY17_105.
  4-Fluorobenzoate => 4-Fluorocyclohexadiene-cis,cis-1,2-diol-1-carboxylate. 4-Fluorobenzoate + NADH + H+ + Oxygen <=> 4-Fluorocyclohexadiene-cis,cis-1,2-diol-1-carboxylate + NAD+ (R08110, EC 1.14.12.10). Catalysed by benzoate/toluate 1,2-dioxygenase subunit alpha: BSY17_107; benzoate/toluate 1,2-dioxygenase subunit beta: benB.
  4-Fluorocyclohexadiene-cis,cis-1,2-diol-1-carboxylate => 4-Fluorocatechol. 4-Fluorocyclohexadiene-cis,cis-1,2-diol-1-carboxylate + NAD+ <=> 4-Fluorocatechol + NADH + CO2 + H+ (R08113, EC 1.3.1.25). Catalysed by dihydroxycyclohexadiene carboxylate dehydrogenase: BSY17_105.
